A KEGG organism pathway
Organism: Pedobacter sp. WC2423 (Prokaryotes > Bacteria > Bacteroidota > Pedobacter)
Projected from a reference pathway through KEGG orthologs, so not all of it need apply to this organism.
Only part of this genome's gene assignments is listed here.

Reaction sequence 1 (genes listed for only part of it)
Step 1: D-Fructose 6-phosphate => D-Glucosamine 6-phosphate. L-Glutamine + D-Fructose 6-phosphate <=> L-Glutamate + D-Glucosamine 6-phosphate (R00768, EC 2.6.1.16). Catalysed by glutamine---fructose-6-phosphate transaminase (isomerizing): glmS (AB3G38_14975).
Step 2: D-Glucosamine 6-phosphate <=> alpha-D-Glucosamine 1-phosphate. Reaction R02060.
Step 3: alpha-D-Glucosamine 1-phosphate => N-Acetyl-alpha-D-glucosamine 1-phosphate. Reaction R05332.
Step 4: N-Acetyl-alpha-D-glucosamine 1-phosphate => UDP-N-acetyl-alpha-D-glucosamine. Reaction R00416.
Step 5: UDP-N-acetyl-alpha-D-glucosamine => UDP-N-acetyl-3-(1-carboxyvinyl)-D-glucosamine. Phosphoenolpyruvate + UDP-N-acetyl-alpha-D-glucosamine <=> UDP-N-acetyl-3-(1-carboxyvinyl)-D-glucosamine + Orthophosphate (R00660, EC 2.5.1.7). Catalysed by UDP-N-acetylglucosamine 1-carboxyvinyltransferase: murA (AB3G38_22450).
Step 6: UDP-N-acetyl-3-(1-carboxyvinyl)-D-glucosamine => UDP-N-acetylmuramate. UDP-N-acetylmuramate + NAD+ <=> UDP-N-acetyl-3-(1-carboxyvinyl)-D-glucosamine + NADH + H+ (R03191, EC 1.3.1.98). Catalysed by UDP-N-acetylmuramate dehydrogenase: murB (AB3G38_14260). Alternatively: UDP-N-acetylmuramate + NADP+ <=> UDP-N-acetyl-3-(1-carboxyvinyl)-D-glucosamine + NADPH + H+ (R03192, EC 1.3.1.98). Catalysed by UDP-N-acetylmuramate dehydrogenase: murB.

Reaction sequence 2 (genes listed for only part of it)
Step 1: D-Fructose 6-phosphate <=> D-Mannose 6-phosphate. D-Mannose 6-phosphate <=> D-Fructose 6-phosphate (R00772, EC 5.3.1.8). Catalysed by mannose-6-phosphate isomerase: AB3G38_12995.
Step 2: D-Mannose 6-phosphate <=> D-Mannose 1-phosphate (R01818, EC 5.4.2.8). Catalysed by phosphomannomutase: glmM (AB3G38_22290).
Step 3: D-Mannose 1-phosphate <=> GDP-mannose. Reaction R00885.

Further reactions
  UDP-glucose <=> UDP-alpha-D-galactose (R00291, EC 5.1.3.2). Catalysed by UDP-glucose 4-epimerase: galE (AB3G38_12570).
  N-Acetyl-D-glucosamine 6-phosphate => D-Glucosamine 6-phosphate. N-Acetyl-D-glucosamine 6-phosphate + H2O <=> D-Glucosamine 6-phosphate + Acetate (R02059, EC 3.5.1.25). Catalysed by N-acetylglucosamine-6-phosphate deacetylase: nagA (AB3G38_17455).
  N-Acetylmuramic acid 6-phosphate <=> N-Acetyl-D-glucosamine 6-phosphate. (R)-Lactate + N-Acetyl-D-glucosamine 6-phosphate <=> N-Acetylmuramic acid 6-phosphate + H2O (R08555, EC 4.2.1.126). Catalysed by N-acetylmuramic acid 6-phosphate etherase: murQ (AB3G38_14670).
  alpha-D-Glucose 6-phosphate <=> beta-D-Fructose 6-phosphate (R02740, EC 5.3.1.9). Catalysed by glucose-6-phosphate isomerase: pgi (AB3G38_18285).
  alpha-D-Glucose 6-phosphate <=> D-Fructose 6-phosphate (R13199, EC 5.3.1.9). Catalysed by glucose-6-phosphate isomerase: pgi.
  D-Glucose 1-phosphate <=> CDP-glucose. CTP + D-Glucose 1-phosphate <=> Diphosphate + CDP-glucose (R00956, EC 2.7.7.33). Catalysed by glucose-1-phosphate cytidylyltransferase: rfbF (AB3G38_01855).
  D-Glucose 1-phosphate => dTDP-glucose. dTTP + D-Glucose 1-phosphate <=> Diphosphate + dTDP-glucose (R02328, EC 2.7.7.24). Catalysed by glucose-1-phosphate thymidylyltransferase: rfbA (AB3G38_01475), rfbA (AB3G38_15295).

This pathway is Amino sugar and nucleotide sugar metabolism - Pedobacter sp. WC2423.
KEGG pathway pedo00520
Class: Metabolism > Glycan biosynthesis and metabolism
